F3R11 (sirno/niche_expansion_data): Anaplerotic Reactions
Organism: an organism or community that the file does not name
7 reactions and 7 genes.
The model file names no subsystems; reactions are grouped by the subsystem or pathway that their identifiers have in BiGG, VMH, KEGG or MetaCyc, so a group may be only a fragment of its pathway.

reaction | equation | compartment | EC | gene rule | PMID
Isocitrate lyase | Isocitrate → Glyoxylate + Succinate | cytosol | 4.1.3.1 | SEED_fig_6666666_289137_peg_1754 | -
Malate synthase | Acetyl-CoA + Glyoxylate + H2O → Coenzyme A + H+ + L-Malate | cytosol | 2.3.3.9 | SEED_fig_6666666_289137_peg_240 | -
Malic enzyme (NAD) | L-Malate + Nicotinamide adenine dinucleotide → CO2 + Nicotinamide adenine dinucleotide - reduced + Pyruvate | cytosol | 1.1.1.39 | SEED_fig_6666666_289137_peg_715 | -
Inorganic diphosphatase | H2O + Diphosphate → H+ + 2 Phosphate | cytosol | 3.6.1.1 | SEED_fig_6666666_289137_peg_1732 or SEED_fig_6666666_289137_peg_2480 | -
Inorganic triphosphatase | H2O + Inorganic triphosphate → H+ + Phosphate + Diphosphate | cytosol | 3.6.1.25 | SEED_fig_6666666_289137_peg_2480 | -
Phosphoenolpyruvate carboxylase | CO2 + H2O + Phosphoenolpyruvate → H+ + Oxaloacetate + Phosphate | cytosol | 4.1.1.31 | SEED_fig_6666666_289137_peg_2959 | -
Phosphoenolpyruvate carboxykinase | ATP + Oxaloacetate → ADP + CO2 + Phosphoenolpyruvate | cytosol | 4.1.1.49 | SEED_fig_6666666_289137_peg_1972 | -

Genes: SEED_fig_6666666_289137_peg_1754, SEED_fig_6666666_289137_peg_240, SEED_fig_6666666_289137_peg_715, SEED_fig_6666666_289137_peg_1732, SEED_fig_6666666_289137_peg_2480, SEED_fig_6666666_289137_peg_2959, SEED_fig_6666666_289137_peg_1972